Rhodopseudomonas_palustris_CGA009_SEED_model (yw595/SEED): Aromatic amino acid degradation
Organism: Rhodopseudomonas palustris CGA009
7 reactions and 7 genes.

reaction | equation | compartment | EC | gene rule | PMID
rxn00999: Phenylpyruvate:oxygen oxidoreductase (hydroxylating,decarboxylating) | O2 + Phenylpyruvate → CO2 + 2-Hydroxyphenylacetate | cytosol | 1.13.11.27 | peg.5 | -
rxn00473: L-Tryotophan indole-lyase (deaminating) | H2O + L-Tryptophan → NH3 + Pyruvate + indol | cytosol | 4.1.99.1 | peg.3545 | -
rxn02366: 3,4-Dihydroxyphenylacetate:oxygen 2,3-oxidoreductase (decyclizing) | O2 + Homoprotocatechuate → H+ + 5-Carboxymethyl-2-hydroxymuconic semialdehyde | cytosol | 1.13.11.15 | peg.1653 | -
rxn03055: 5-carboxymethyl-2-hydroxymuconic-semialdehyde:NAD+ oxidoreductase | H2O + NAD + 5-Carboxymethyl-2-hydroxymuconic semialdehyde ⇌ NADH + 2 H+ + 5-Carboxymethyl-2-hydroxymuconate | cytosol | 1.2.1.45 | peg.3740 | -
rxn03040: 5-Carboxymethyl-2-hydroxymuconate | 5-Carboxymethyl-2-hydroxymuconate ⇌ 5-Carboxy-2-oxohept-3-enedioate | cytosol | 5.3.3.10 | peg.3739 | -
rxn02883 | 2,4-Dihydroxyhept-2-enedioate → H2O + 2-Oxohept-3-enedioate | cytosol | 4.2.1.- | peg.3738 | -
rxn01203 | 2,4-Dihydroxyhept-2-enedioate → Pyruvate + 4-Oxobutanoate | cytosol | 4.1.2.- | peg.3735 | -

Genes: peg.5, peg.3545, peg.3740, peg.1653, peg.3739, peg.3738, peg.3735